2015_07_31_model (marichards/methanococcus): Coenzyme M Biosynthesis
Organism: an organism or community that the file does not name
5 reactions and 5 genes.

1. (2R)-O-phospho-3-sulfolactate sulfo-lyase, EC 4.4.1.19
   Sulfite + Phosphoenolpyruvate -> 2R-Phosphosulfolactate  (cytosol)
   Genes: mmp0273

2. (R)-2-phospho-3-sulfolactate phosphohydrolase, EC 3.1.3.71
   H2O + 2R-Phosphosulfolactate -> H + Phosphate + (2R)-3-sulfolactate  (cytosol)
   Genes: mmp0161

3. (R)-2-hydroxyacid:NAD+ oxidoreductase, EC 1.1.1.272
   NAD + (2R)-3-sulfolactate <-> H + NADH + 3-sulfopyruvate  (cytosol)
   Genes: mmp1133

4. sulfopyruvate carboxy-lyase, EC 4.1.1.79
   H + 3-sulfopyruvate -> CO2 + sulfoacetaldehyde  (cytosol)
   Genes: mmp0411 and mmp1689

5. Coenzyme M synthesis
   H2S + H2 + sulfoacetaldehyde -> H2O + CoM  (cytosol)

Genes: mmp0273, mmp0411, mmp1689, mmp1133, mmp0161